463025.4 (emmamglass/ProbioticsAndWomensHealth): Valine, leucine and isoleucine degradation
Organism: Bordetella bronchialis
20 reactions and 45 genes.
The model file names no subsystems; reactions are grouped by the subsystem or pathway that their identifiers have in BiGG, VMH, KEGG or MetaCyc, so a group may be only a fragment of its pathway.
Gene identifiers with a prefix, such as pna:Pnap_0601, appear to be sequence matches in KEGG and can belong to other species.

1. 3-Hydroxy-2-methylpropanoate:NAD+ oxidoreductase (rxn35544_c), EC 1.1.1.31, 1.1.1.35
   (2R)-3-hydroxy-2-methylpropanoate + NAD ⇌ (2S)-2-methyl-3-oxopropanoate + NADH + H+  (cytosol)
   Genes: pna:Pnap_0601 or bbro:BAU06_07420 or amon:H9L24_12515 or nen:NCHU2750_39990 or reu:Reut_C5900 or bpm:BURPS1710b_0030 or mauu:NCTC10437_02754 or tbi:Tbis_2099 or bbro:BAU06_11750 or bbro:BAU06_20565 or bbro:BAU06_07430 or bxe:Bxe_A1115

2. Methylmalonate-Semialdehyde Dehydrogenase (Acylating) (rxn35548_c), EC 1.2.1.27
   NAD + CoA + (2S)-2-methyl-3-oxopropanoate ⇌ NADH + CO2 + Propionyl-CoA  (cytosol)
   Genes: bbro:BAU06_07980 or bbro:BAU06_02525

3. Propionyl-Coa Carboxylase (rxn20619_c), EC 6.4.1.3
   Propionyl-CoA + H2CO3 + ATP → D-methylmalonyl-CoA + ADP + Phosphate + H+  (cytosol)
   Genes: lyk:FLP23_00550

4. Methylmalonyl-Coa Epimerase (rxn01996_c), EC 5.1.99.1
   L-methylmalonyl-CoA ⇌ D-methylmalonyl-CoA  (cytosol)
   Genes: ccup:BKK81_19465

5. Acetyl-Coa C-Acyltransferase (rxn33120_c), EC 2.3.1.16, 2.3.1.9
   2-Methylacetoacetyl-CoA + CoA ⇌ Acetyl-CoA + Propionyl-CoA  (cytosol)
   Genes: bbro:BAU06_24880 or bbro:BAU06_16345

6. L-Alanine:3-oxopropanoate aminotransferase (rxn02925_c), EC 2.6.1.18
   3-Oxo-2-methylpropanoate + L-Alanine ⇌ L-3-Amino-isobutyrate + Pyruvate  (cytosol)
   Genes: bbro:BAU06_02530

7. Valine Transaminase (rxn38055_c), EC 2.6.1.42, 2.6.1.6
   L-Valine + 2-Oxoglutarate ⇌ L-Glutamate + 3-Methyl-2-oxobutanoate  (cytosol)
   Genes: bbro:BAU06_05550

8. Isoleucine Transaminase (rxn38053_c), EC 2.6.1.42
   L-Isoleucine + 2-Oxoglutarate ⇌ L-Glutamate + 3MOP  (cytosol)
   Genes: bbro:BAU06_05550

9. BRANCHED-CHAINAMINOTRANSFERLEU-RXN (rxn38054_c), EC 2.6.1.42, 2.6.1.6, 2.6.1.67
   L-Leucine + 2-Oxoglutarate ⇌ 4MOP + L-Glutamate  (cytosol)
   Genes: bbro:BAU06_05550

10. 3-methyl-2-oxobutanoate dehydrogenase, 4-Methyl-2-oxopentanoate transforming (rxn35554_c), EC 1.2.4.4
   TPP + H+ + 4MOP ⇌ 3-Methyl-1-hydroxybutyl-TPP + CO2  (cytosol)
   Genes: bbro:BAU06_15520 or sfc:Spiaf_2502

11. 3-methyl-2-oxobutanoate dehydrogenase, 3-Methyl-2-oxopentanoate transforming (rxn35553_c), EC 1.2.4.4
   TPP + H+ + 3MOP ⇌ 2-Methyl-1-hydroxybutyl-TPP + CO2  (cytosol)
   Genes: bbro:BAU06_15520 or sfc:Spiaf_2502

12. 3-methyl-2-oxobutanoate dehydrogenase (rxn35549_c), EC 1.2.4.4
   TPP + H+ + 3-Methyl-2-oxobutanoate ⇌ CO2 + 2-Methyl-1-hydroxypropyl-TPP  (cytosol)
   Genes: bbro:BAU06_15520 or sfc:Spiaf_2502

13. 3-methyl-2-oxobutanoate dehydrogenase, 2-Methyl-1-hydroxypropyl-ThPP transforming (rxn35551_c), EC 1.2.4.4
   2-Methyl-1-hydroxypropyl-TPP + Lipoamide ⇌ TPP + S-(2-Methylpropionyl)-dihydrolipoamide  (cytosol)
   Genes: bbro:BAU06_15520 or sfc:Spiaf_2502

14. (S)-3-Hydroxyisobutyryl-CoA hydro-lyase (rxn02949_c), EC 4.2.1.17
   Methacrylyl-CoA + H2O ⇌ (S)-3-Hydroxyisobutyryl-CoA  (cytosol)
   Genes: bbro:BAU06_17105 or bfz:BAU07_22290 or bbro:BAU06_23680 or mesp:C1M53_19125 or dex:HWD60_13890 or lyg:C1N55_15560 or axo:NH44784_061271 or bbro:BAU06_06035 or bgm:CAL15_10890

15. Unsaturated Acyl-Coa Hydratase (rxn37861_c), EC 4.2.1.17
   2-methyl-3-hydroxy-butyryl-CoA ⇌ Tiglyl-CoA + H2O  (cytosol)
   Genes: bbro:BAU06_17105 or bfz:BAU07_22290 or bbro:BAU06_23680 or mesp:C1M53_19125 or dex:HWD60_13890 or lyg:C1N55_15560 or axo:NH44784_061271 or bbro:BAU06_06035 or bgm:CAL15_10890

16. Isovaleryl-Coa Dehydrogenase (rxn27956_c), EC 1.3.8.4, 1.3.99.10, 1.3.99.3
   Isovaleryl-CoA + FAD ⇌ FADH2 + Dimethylacryloyl-CoA  (cytosol)
   Genes: bbro:BAU06_23520 or bbro:BAU06_00525 or rbm:TEF_15525 or boz:DBV39_08730 or bbro:BAU06_22790 or bbro:BAU06_19535 or bbro:BAU06_00060 or chel:AL346_13345

17. Enoyl-Coa Hydratase, 3-Hydroxyisovaleryl-Coa Forming (rxn35541_c), EC 4.2.1.17
   Dimethylacryloyl-CoA + H2O ⇌ 3-Hydroxyisovaleryl-CoA  (cytosol)
   Genes: bbro:BAU06_17105 or bfz:BAU07_22290 or bbro:BAU06_23680 or mesp:C1M53_19125 or dex:HWD60_13890 or lyg:C1N55_15560 or axo:NH44784_061271 or bbro:BAU06_06035 or bgm:CAL15_10890

18. Beta-Methylcrotonyl-Coa Carboxylase (rxn27997_c), EC 6.4.1.4
   ATP + H2CO3 + Dimethylacryloyl-CoA → ADP + Phosphate + H+ + 3-Methylglutaconyl-CoA  (cytosol)
   Genes: bbro:BAU06_00515 or bbro:BAU06_00510

19. Methylglutaconyl-Coa Hydratase (rxn32471_c), EC 4.2.1.18
   HMG-CoA ⇌ 3-Methylglutaconyl-CoA + H2O  (cytosol)
   Genes: bbro:BAU06_10580

20. (S)-Methylmalonate semialdehyde:NAD+ oxidoreductase (rxn32720_c), EC 1.2.1.3
   H2O + NAD + 3-Oxo-2-methylpropanoate ⇌ Methylmalonate + NADH + 2 H+  (cytosol)
   Genes: psul:AU252_01555 or bbro:BAU06_00435 or cnc:CNE_BB1p05400